Cardiolipin Biosynthesis CL(10:0/i-16:0/19:0/20:0) (SMP0181712, PW183404)

Organism: Homo sapiens
Category: Metabolic

Description:
Cardiolipin (CL) is an important component of the inner mitochondrial membrane where it constitutes about 20% of the total lipid composition. It is essential for the optimal function of numerous enzymes that are involved in mitochondrial energy metabolism (Wikipedia). Cardiolipin biosynthesis occurs mainly in the mitochondria, but there also exists an alternative synthesis route for CDP-diacylglycerol that takes place in the endoplasmic reticulum. This second route may supplement this pathway. All membrane-localized enzymes are coloured dark green in the image. First, dihydroxyacetone phosphate (or glycerone phosphate) from glycolysis is used by the cytosolic enzyme glycerol-3-phosphate dehydrogenase [NAD(+)] to synthesize sn-glycerol 3-phosphate. Second, the mitochondrial outer membrane enzyme glycerol-3-phosphate acyltransferase esterifies an acyl-group to the sn-1 position of sn-glycerol 3-phosphate to form 1-acyl-sn-glycerol 3-phosphate (lysophosphatidic acid or LPA). Third, the enzyme 1-acyl-sn-glycerol-3-phosphate acyltransferase converts LPA into phosphatidic acid (PA or 1,2-diacyl-sn-glycerol 3-phosphate) by esterifying an acyl-group to the sn-2 position of the glycerol backbone. PA is then transferred to the inner mitochondrial membrane to continue cardiolipin synthesis. Fourth, magnesium-dependent phosphatidate cytidylyltransferase catalyzes the conversion of PA into CDP-diacylglycerol. Fifth, CDP-diacylglycerol--glycerol-3-phosphate 3-phosphatidyltransferase synthesizes phosphatidylglycerophosphate (PGP). Sixth, phosphatidylglycerophosphatase and protein-tyrosine phosphatase dephosphorylates PGP to form phosphatidylglycerol (PG). Last, cardiolipin synthase catalyzes the synthesis of cardiolipin by transferring a phosphatidyl group from a second CDP-diacylglycerol to PG. It requires a divalent metal cation cofactor.

References:
PMID 16678169, PMID 21173190, PMID 22409430, PMID 18238778, PMID 16460752, PMID 24549054, PMID 7772607, PMID 14702039, PMID 17974005